2702.446 (emmamglass/bacterialvaginosis_interactions): Exchange and demand reactions
Organism: Gardnerella vaginalis
71 reactions.

Boundary reactions, extracellular, both ways: Farnesyldiphosphate; Trithionate; Co3+; L-ala-L-leu; 5-Methyltetrahydrofolate; Ala-Ala; Supraene; Selenocysteine; Malonyl-CoA; L-ala-L-his; 3-Methyl-2-oxobutanoate; dAMP; Sphinganine 1-phosphate; FADH2; TPP; Selenite; K+; Na+; Mg; L-ala-L-gln; Farnesylfarnesylgeraniol; Ca2+; Mn2+; fe3; Tetradecenoyl-CoA; Tetrathionate; fructoselysine; L-met-L-ala; hexadecanoyl-acp; 1F-beta-D-Fructosylsucrose; Acetyl-ACP; 3MOP; L-alanine-D-glutamate-meso-2,6-diaminoheptanedioate-D-alanine; Catechol; L-Prolinylglycine; Oxaloacetate; Dethiobiotin; Citrate; Cl-; tetracosanoate; UDP-N-acetylglucosamine; methymenaquinol 7; H+; O2; Ubiquinol-8; H2O; Sulfite; L-Alanine; L-Arginine; L-Asparagine; L-Aspartate; L-Cysteine; L-Glutamine; L-Glutamate; Glycine; L-Histidine; L-Isoleucine; L-Leucine; L-Lysine; L-Methionine; L-Phenylalanine; L-Proline; L-Serine; L-Threonine; L-Tryptophan; L-Tyrosine; L-Valine; D-Glucose; Co2+; Fe2+.
Boundary reactions, cytosol, leaves the system: Biomass.